Xylene degradation in Streptomyces coelicolor A3(2)
Subsystem of scoGEM, a genome-scale metabolic model of Streptomyces coelicolor A3(2). It holds 1 reaction and 3 genes.
The model file names no subsystems; reactions are grouped by the subsystem or pathway that their identifiers have in BiGG, VMH, KEGG or MetaCyc, so a group may be only a fragment of its pathway.

reaction | equation | compartment | EC | gene rule | PMID
cumic aldehyde dehydrogenase | H2O + Nicotinamide adenine dinucleotide + p-cumicaldehyde → 2 H+ + Nicotinamide adenine dinucleotide - reduced + p-cumate | cytoplasm | 1.2.1.29 | SCI35.34c [SCO1612] or SCI30A.27c [SCO1706] or SCO7139 | -

Genes: SCI35.34c, SCI30A.27c, SCO7139